A KEGG organism pathway
Organism: Sporomusa silvacetica (Prokaryotes > Bacteria > other Bacillota > Sporomusa)
Derived from the reference map by orthology, which does not show that the pathway is active here.
Only part of this genome's gene assignments is listed here.

[Reaction sequence 1]
1. Nitrate => Nitrite. Nitrite + Acceptor + H2O <=> Nitrate + Reduced acceptor (R00798, EC 1.7.99.-). Catalysed by nitrate reductase (cytochrome): napA_1 (SPSIL_006200). Alternatively: 2 Ferrocytochrome + Nitrate <=> 2 Ferricytochrome + Nitrite + H2O (R03071, EC 1.9.6.1). Catalysed by nitrate reductase (cytochrome): napA_1.
2. Nitrite => Ammonia. Ammonia + 2 H2O + 6 Ferricytochrome c <=> Nitrite + 6 Ferrocytochrome c + 6 H+ (R05712, EC 1.7.2.2). Catalysed by nitrite reductase (cytochrome c-552): nrfA (SPSIL_006290); cytochrome c nitrite reductase small subunit: nrfH (SPSIL_006280).

[Further reactions]
* Nitrogen => Ammonia. 16 ATP + Nitrogen + 8 Reduced ferredoxin + 8 H+ + 16 H2O <=> 16 Orthophosphate + 16 ADP + 8 Oxidized ferredoxin + 2 Ammonia + Hydrogen (R05185, EC 1.18.6.1). Catalysed by nitrogenase molybdenum-iron protein alpha chain: nifD_1 (SPSIL_010700), bchB_1 (SPSIL_010970), bchN_1 (SPSIL_010990), bchN_2 (SPSIL_011180), vnfD (SPSIL_011380), bchN_3 (SPSIL_011410), bchN_4 (SPSIL_011450), bchB_3 (SPSIL_011500), nifD_3 (SPSIL_051170); nitrogenase iron protein NifH: nifH1_1 (SPSIL_012260), nifH1_2 (SPSIL_051200); nitrogenase molybdenum-iron protein beta chain: chlB_1 (SPSIL_010710), anfK (SPSIL_010980), bchB_2 (SPSIL_011000), nifK_1 (SPSIL_011130), nifK_2 (SPSIL_011370), nifK_3 (SPSIL_011420), nifK_4 (SPSIL_011440), chlB_2 (SPSIL_011510), nifK_5 (SPSIL_051140), nifK_6 (SPSIL_051160).

Name of this pathway: Nitrogen cycle - Sporomusa silvacetica
KEGG pathway ssid01310
Class: Pathway map

[Modules complete in this genome]
* Nitrogen fixation, nitrogen => ammonia (M00175)
